Non enzymatic in an organism or community that the file does not name
Subsystem of model_acidophilus_test (BioSystemsUM/biomeneco), a genome-scale metabolic model of an organism or community that the file does not name. It holds 8 reactions.

1. 6-Amino-2-oxohexanoate <=> Delta1-Piperideine-2-carboxylate + H2O (R04175_in)
   6-Amino-2-oxohexanoate <-> H2O + Delta1-Piperideine-2-carboxylate  (inside)

2. Hydroxypyruvate + CO2 <=> Dihydroxyfumarate (R01390_in)
   Hydroxypyruvate + CO2 <-> Dihydroxyfumarate  (inside)

3. Dihydroxyfumarate <=> 2-Hydroxy-3-oxosuccinate (R03128_in)
   Dihydroxyfumarate <-> 2-Hydroxy-3-oxosuccinate  (inside)

4. 5-Amino-2-oxopentanoic acid <=> 1-Pyrroline-2-carboxylate + H2O (R03249_in)
   5-Amino-2-oxopentanoic acid <-> H2O + 1-Pyrroline-2-carboxylate  (inside)

5. L-Glutamate 5-semialdehyde <=> (S)-1-Pyrroline-5-carboxylate + H2O (R03314_in)
   L-Glutamate 5-semialdehyde <-> H2O + (S)-1-Pyrroline-5-carboxylate  (inside)

6. 1-Pyrroline-4-hydroxy-2-carboxylate + H2O <=> 2-Oxo-4-hydroxy-5-aminovalerate (R04446_in)
   H2O + 1-Pyrroline-4-hydroxy-2-carboxylate <-> 2-Oxo-4-hydroxy-5-aminovalerate  (inside)

7. 3-Sulfinylpyruvate + H2O <=> Sulfite + Pyruvate (R04861_in)
   3-Sulfinylpyruvate + H2O <-> Sulfite + Pyruvate  (inside)

8. Phosphocreatine <=> Creatinine + Orthophosphate (R07420_in)
   Phosphocreatine <-> Orthophosphate + Creatinine  (inside)